glucosylglycerol biosynthesis in an organism or community that the file does not name
Subsystem of DF (cumbof/muODE), a genome-scale metabolic model of an organism or community that the file does not name. It holds 8 reactions and 6 genes.

1. sn-Glycerol-3-phosphate:NAD+ 2-oxidoreductase (rxn00611_c0), EC 1.1.1.94
   H+ + NADH + Glycerone-phosphate => NAD + Glycerol-3-phosphate  (cytosol)
   Genes: CP102279_1_1701
   KEGG R00842; MetaNetX MNXR99876

2. sn-Glycerol-3-phosphate:NADP+ 2-oxidoreductase (rxn00612_c0), EC 1.1.1.94
   H+ + NADPH + Glycerone-phosphate => NADP + Glycerol-3-phosphate  (cytosol)
   Genes: CP102279_1_1701
   KEGG R00844; MetaNetX MNXR99877

3. ATP:alpha-D-glucose-1-phosphate adenylyltransferase (rxn00695_c0), EC 2.7.7.27
   ATP + Glucose-1-phosphate <=> PPi + ADPglucose  (cytosol)
   Genes: CP102279_1_1184 or CP102279_1_2781 or CP102279_1_2782
   KEGG R00948; MetaNetX MNXR100243

4. alpha-D-Glucose 1-phosphate 1,6-phosphomutase (rxn00704_c0), EC 5.4.2.2
   Glucose-1-phosphate <=> D-glucose-6-phosphate  (cytosol)
   Genes: CP102279_1_2653
   KEGG R08639; MetaNetX MNXR102548

5. D-Ribose 1,5-phosphomutase (rxn00778_c0), EC 5.4.2.7
   Ribose 1-phosphate <=> ribose-5-phosphate  (cytosol)
   Genes: CP102279_1_2653 or CP102279_1_91
   MetaNetX MNXR106810

6. alpha-D-Hexose 1-phosphate 1,6-phosphomutase (rxn02379_c0), EC 5.4.2.2
   alpha-D-Hexose 1-phosphate <=> alpha-D-Hexose 6-phosphate  (cytosol)
   Genes: CP102279_1_2653
   KEGG R03319; MetaNetX MNXR108091

7. alpha-D-glucose 1,6-phosphomutase (rxn12204_c0), EC 5.4.2.2
   Glucose-1-phosphate <=> beta-D-Glucose 6-phosphate  (cytosol)
   Genes: CP102279_1_2653

8. D-Ribose 1,5-phosphomutase (rxn15115_c0), EC 5.4.2.7
   Ribose 1-phosphate <=> alpha-D-Ribose 5-phosphate  (cytosol)
   Genes: CP102279_1_2653 or CP102279_1_91